One subsystem of Lreu_TD1 (Lactobacillus_reuteri_MM41A_GEM), a genome-scale metabolic model of Limosilactobacillus reuteri: 23 reactions and 23 genes.
The model file names no subsystems; reactions are grouped by the subsystem or pathway that their identifiers have in BiGG, VMH, KEGG or MetaCyc, so a group may be only a fragment of its pathway.

- 2 Acetyl-CoA <=> Acetoacetyl-CoA + CoA in the cytosol. Acetyl-CoA C-acetyltransferase (EC 2.3.1.9), encoded by b2342_missing or N134_RS00290 or b3845_missing.
- Acetoacetyl-CoA + H+ + NADH <=> (S)-3-Hydroxybutanoyl-CoA + NAD+ in the cytosol. 3-hydroxyacyl-CoA dehydrogenase (acetoacetyl-CoA) (EC 1.1.1.35), encoded by N134_RS00520 or b2341_missing.
- (S)-3-Hydroxybutanoyl-CoA <=> Crotonoyl-CoA + H2O in the cytosol. 3-hydroxyacyl-CoA dehydratase (3-hydroxybutanoyl-CoA) (EC 4.2.1.150, 4.2.1.17, 4.2.1.55), encoded by b2341_missing or N134_RS00520.
- Acetyl-CoA + ATP + Bicarbonate => ADP + H+ + Malonyl CoA + Phosphate in the cytosol. Acetyl-CoA carboxylase (EC 6.4.1.2), encoded by (((N134_RS05260 and LLMG_RS08940_missing and N134_RS05255 and N134_RS05265 and (LLMG_RS09820_missing or LLMG_RS10805_missing)) or (N134_RS05265 and N134_RS05260 and b3255_missing and N134_RS05255)) or ((lp_0592_missing and (lp_0362_missing or lp_0589_missing) and lp_0590_missing and lp_0591_missing and (lp_0337_missing or lp_0854_missing)) or (N134_RS05255 and (lp_1676_missing or lp_0362_missing) and N134_RS05265 and N134_RS05260 and (lp_0337_missing or lp_0854_missing)))) or (LAR_RS03970_missing and LAR_RS05235_missing and N134_RS05255 and N134_RS05260 and N134_RS05265).
- Acyl carrier protein + Malonyl CoA => CoA + Malonyl acyl carrier protein in the cytosol. Malonyl CoAacyl carrier protein S malonyltransferase (EC 2.3.1.-, 2.3.1.0, 2.3.1.39), encoded by LLMG_RS08955_missing.
- Acetyl-CoA + H+ + Malonyl acyl carrier protein => Acetoacetyl acyl carrier protein + CO2 + CoA in the cytosol. Beta ketoacyl ACP synthase III (EC 2.3.1.180), no gene assigned.
- Tetradecenoyl-CoA (n-C14:1CoA) <=> Trans-Tetradec-2-enoyl-CoA in the cytosol. 3-cis-2-trans-enoyl-CoA isomerase (EC 5.3.3.8), encoded by N134_RS00520.
- (S)-3-Hydroxytetradecanoyl-CoA <=> H2O + Trans-Tetradec-2-enoyl-CoA in the cytosol. 3-hydroxyacyl-CoA dehydratase (3-hydroxytetradecanoyl-CoA) (EC 4.2.1.17, 4.2.1.74), encoded by b2341_missing or N134_RS00520.
- Hexadecenoyl-CoA (n-C16:1CoA) <=> Trans-Hexadec-2-enoyl-CoA in the cytosol. 3-cis-2-trans-enoyl-CoA isomerase (EC 5.3.3.8), encoded by N134_RS00520.
- (S)-3-Hydroxyhexadecanoyl-CoA <=> H2O + Trans-Hexadec-2-enoyl-CoA in the cytosol. 3-hydroxyacyl-CoA dehydratase (3-hydroxyhexadecanoyl-CoA) (EC 4.2.1.17, 4.2.1.74), encoded by b2341_missing or N134_RS00520.
- Octadecenoyl-CoA (n-C18:1CoA) <=> Trans-Octadec-2-enoyl-CoA in the cytosol. 3-cis-2-trans-enoyl-CoA isomerase (EC 5.3.3.8), encoded by N134_RS00520.
- (S)-3-Hydroxyoctadecanoyl-CoA <=> H2O + Trans-Octadec-2-enoyl-CoA in the cytosol. 3-hydroxyacyl-CoA dehydratase (3-hydroxyoctadecanoyl-CoA) (EC 4.2.1.134, 4.2.1.17), encoded by b2341_missing or N134_RS00520.
- 3-Oxohexanoyl-CoA + H+ + NADH <=> (S)-3-Hydroxyhexanoyl-CoA + NAD+ in the cytosol. 3-hydroxyacyl-CoA dehydrogenase (3-oxohexanoyl-CoA) (EC 1.1.1.211, 1.1.1.35), encoded by N134_RS00520 or b2341_missing.
- (S)-3-Hydroxyhexanoyl-CoA <=> H2O + Trans-Hex-2-enoyl-CoA in the cytosol. 3-hydroxyacyl-CoA dehydratase (3-hydroxyhexanoyl-CoA) (EC 4.2.1.17, 4.2.1.74), encoded by b2341_missing or N134_RS00520.
- 3-Oxooctanoyl-CoA + H+ + NADH <=> (S)-3-Hydroxyoctanoyl-CoA + NAD+ in the cytosol. 3-hydroxyacyl-CoA dehydrogenase (3-oxooctanoyl-CoA) (EC 1.1.1.211, 1.1.1.35), encoded by N134_RS00520 or b2341_missing.
- (S)-3-Hydroxyoctanoyl-CoA <=> H2O + Trans-Oct-2-enoyl-CoA in the cytosol. 3-hydroxyacyl-CoA dehydratase (3-hydroxyoctanoyl-CoA) (EC 4.2.1.17, 4.2.1.74), encoded by b2341_missing or N134_RS00520.
- 3-Oxodecanoyl-CoA + H+ + NADH <=> (S)-3-Hydroxydecanoyl-CoA + NAD+ in the cytosol. 3-hydroxyacyl-CoA dehydrogenase (3-oxodecanoyl-CoA) (EC 1.1.1.211, 1.1.1.35), encoded by N134_RS00520 or b2341_missing.
- (S)-3-Hydroxydecanoyl-CoA <=> Trans-Dec-2-enoyl-CoA + H2O in the cytosol. 3-hydroxyacyl-CoA dehydratase (3-hydroxydecanoyl-CoA) (EC 4.2.1.17, 4.2.1.74), encoded by b2341_missing or N134_RS00520.
- 3-Oxododecanoyl-CoA + H+ + NADH <=> (S)-3-Hydroxydodecanoyl-CoA + NAD+ in the cytosol. 3-hydroxyacyl-CoA dehydrogenase (3-oxododecanoyl-CoA) (EC 1.1.1.211, 1.1.1.35), encoded by N134_RS00520 or b2341_missing.
- (S)-3-Hydroxydodecanoyl-CoA <=> Trans-Dodec-2-enoyl-CoA + H2O in the cytosol. 3-hydroxyacyl-CoA dehydratase (3-hydroxydodecanoyl-CoA) (EC 4.2.1.17, 4.2.1.74), encoded by b2341_missing or N134_RS00520.
- 3-Oxotetradecanoyl-CoA + H+ + NADH <=> (S)-3-Hydroxytetradecanoyl-CoA + NAD+ in the cytosol. 3-hydroxyacyl-CoA dehydrogenase (3-oxotetradecanoyl-CoA) (EC 1.1.1.211, 1.1.1.35), encoded by N134_RS00520 or b2341_missing.
- 3-Oxohexadecanoyl-CoA + H+ + NADH <=> (S)-3-Hydroxyhexadecanoyl-CoA + NAD+ in the cytosol. 3-hydroxyacyl-CoA dehydrogenase (3-oxohexadecanoyl-CoA) (EC 1.1.1.211, 1.1.1.35), encoded by b2341_missing or N134_RS00520.
- 3-Oxooctadecanoyl-CoA + H+ + NADH <=> (S)-3-Hydroxyoctadecanoyl-CoA + NAD+ in the cytosol. 3-hydroxyacyl-CoA dehydrogenase (3-oxooctadecanoyl-CoA), peroxisomal (EC 1.1.1.35), encoded by N134_RS00520 or b2341_missing.

Genes: b2342_missing, N134_RS00290, b3845_missing, N134_RS05260, LLMG_RS08940_missing, N134_RS05255, N134_RS05265, LLMG_RS09820_missing, LLMG_RS10805_missing, b3255_missing, lp_0592_missing, lp_0362_missing, lp_0589_missing, lp_0590_missing, lp_0591_missing, lp_0337_missing, lp_0854_missing, lp_1676_missing, LAR_RS03970_missing, LAR_RS05235_missing, N134_RS00520, b2341_missing, LLMG_RS08955_missing

Subsystem: Membrane Lipid Metabolism